Pathway: Methane metabolism - Dolichospermum sp. DET69
KEGG pathway dot00680
Organism: Dolichospermum sp. DET69 (Prokaryotes > Bacteria > Cyanobacteriota > Dolichospermum)
Derived from the reference map by orthology, which does not show that the pathway is active here.
Only part of this genome's gene assignments is listed here.
Class: Metabolism > Energy metabolism

Formaldehyde assimilation, xylulose monophosphate pathway (module M00344, partly present)
1. Formaldehyde => Glycerone. Reaction R01440.
2. Glycerone => Glycerone phosphate. Reaction R01011.
3. Glycerone phosphate <=> D-Fructose 1,6-bisphosphate. D-Fructose 1,6-bisphosphate <=> Glycerone phosphate + D-Glyceraldehyde 3-phosphate (R01068, EC 4.1.2.13). Catalysed by fructose-bisphosphate aldolase, class II: fba (EZY12_22830).
4. D-Fructose 1,6-bisphosphate => D-Fructose 6-phosphate. D-Fructose 1,6-bisphosphate + H2O <=> D-Fructose 6-phosphate + Orthophosphate (R00762, EC 3.1.3.11). Catalysed by fructose-1,6-bisphosphatase I: fbp (EZY12_13615); fructose-1,6-bisphosphatase II / sedoheptulose-1,7-bisphosphatase: glpX (EZY12_19805).

Further reactions
* 2-Phospho-D-glycerate <=> Phosphoenolpyruvate. 2-Phospho-D-glycerate <=> Phosphoenolpyruvate + H2O (R00658, EC 4.2.1.11). Catalysed by enolase 1/2/3: eno (EZY12_25000).
* Phosphoenolpyruvate => Oxaloacetate. Orthophosphate + Oxaloacetate <=> H2O + Phosphoenolpyruvate + CO2 (R00345, EC 4.1.1.31). Catalysed by phosphoenolpyruvate carboxylase: ppc (EZY12_21235).
* Oxaloacetate => (S)-Malate. (S)-Malate + NAD+ <=> Oxaloacetate + NADH + H+ (R00342, EC 1.1.1.37). Catalysed by malate dehydrogenase: mdh (EZY12_23880).
* Acetate <=> Acetyl-CoA. ATP + Acetate + CoA <=> AMP + Diphosphate + Acetyl-CoA (R00235, EC 6.2.1.1). Catalysed by acetyl-CoA synthetase: acs (EZY12_02575).
* 5-Amino-6-(1-D-ribitylamino)uracil => 5-Amino-5-(4-hydroxybenzyl)-6-(D-ribitylimino)-5,6-dihydrouracil. 5-Amino-6-(1-D-ribitylamino)uracil + L-Tyrosine + S-Adenosyl-L-methionine <=> 5-Amino-5-(4-hydroxybenzyl)-6-(D-ribitylimino)-5,6-dihydrouracil + Iminoglycine + L-Methionine + 5'-Deoxyadenosine (R12161, EC 2.5.1.147). Catalysed by 5-amino-6-(D-ribitylamino)uracil---L-tyrosine 4-hydroxyphenyl transferase: cofH (EZY12_07385).
* (2R)-3-Sulfolactate => 3-Sulfopyruvate. (2R)-3-Sulfolactate + NAD+ <=> 3-Sulfopyruvate + NADH + H+ (R07136, EC 1.1.1.37). Catalysed by malate dehydrogenase: mdh.
* S-(Hydroxymethyl)glutathione => S-Formylglutathione. S-(Hydroxymethyl)glutathione + NAD+ <=> S-Formylglutathione + NADH + H+ (R06983, EC 1.1.1.284). Catalysed by S-(hydroxymethyl)glutathione dehydrogenase / alcohol dehydrogenase: EZY12_20730.
